WT_bin_22_pep (JianfengLiu1/Biohydrogen_GEMs_iMeta): Transport, Outer Membrane
Organism: an organism or community that the file does not name
30 reactions and 8 genes.
The model file names no subsystems; reactions are grouped by the subsystem or pathway that their identifiers have in BiGG, VMH, KEGG or MetaCyc, so a group may be only a fragment of its pathway.

1. L Alaninylhistidine transport via diffusion  extracellular to periplasm
   L alaninylhistidine [extracellular space] <=> L alaninylhistidine [periplasm]

2. L Alaninylleucine transport via diffusion  extracellular to periplasm
   L alaninylleucine [extracellular space] <=> L alaninylleucine [periplasm]

3. L Alaninylthreonine transport via diffusion  extracellular to periplasm
   L alaninylthreonine [extracellular space] <=> L alaninylthreonine [periplasm]

4. L Alaninyltryptophan transport via diffusion  extracellular to periplasm
   L alaninyltryptophan [extracellular space] <=> L alaninyltryptophan [periplasm]

5. Ampicilin transport  extracellular
   Ampicillin [extracellular space] <=> Ampicillin [periplasm]

6. Biliverdin transport via diffusion  extracellular to periplasm
   Biliverdin cytosol [extracellular space] <=> Biliverdin cytosol [periplasm]

7. Chloramphenicol transport via TolC system
   Chloramphenicol [periplasm] + H+ [periplasm] => Chloramphenicol [extracellular space] + H+ [cytosol]
   Genes: (WT_bin_22_GM000604 and WT_bin_22_GM000605 and WT_bin_22_GM001010) or (WT_bin_22_GM000872 and WT_bin_22_GM001339 and WT_bin_22_GM001340) or (WT_bin_22_GM001084 and WT_bin_22_GM001339 and WT_bin_22_GM001340)
   MetaNetX MNXR96809

8. Co transport via diffusion (extracellular to periplasm)
   Carbon monoxide [extracellular space] <=> Carbon monoxide [periplasm]
   Genes: none (spontaneous)
   MetaNetX MNXR96863

9. Cupper transport via ton system  extracellular
   Copper [extracellular space] + H+ [periplasm] => Copper [periplasm] + H+ [cytosol]
   Genes: WT_bin_22_GM000183

10. Doxorubicin transport via TolC system
   Doxorubicin [periplasm] + H+ [periplasm] => Doxorubicin [extracellular space] + H+ [cytosol]
   Genes: WT_bin_22_GM000872 and WT_bin_22_GM001339 and WT_bin_22_GM001340
   MetaNetX MNXR97761

11. FAD transport, outer membrane
   FAD [periplasm] <=> FAD [extracellular space]

12. Ferric-dicitrate transport via ton system (extracellular)
   Fe(III)dicitrate [extracellular space] + H+ [periplasm] => Fe(III)dicitrate [periplasm] + H+ [cytosol]
   Genes: WT_bin_22_GM000183
   MetaNetX MNXR99509

13. Fusidic acid transport via TolC system
   Fusidic acid [periplasm] + H+ [periplasm] => Fusidic acid [extracellular space] + H+ [cytosol]
   Genes: WT_bin_22_GM000872 and WT_bin_22_GM001339 and WT_bin_22_GM001340
   MetaNetX MNXR99718

14. L Glycinylglutamine transport via diffusion  extracellular to periplasm
   L glycinylglutamine [extracellular space] <=> L glycinylglutamine [periplasm]

15. L Histidinylglycine transport via diffusion  extracellular to periplasm
   L glycinylglutamate [extracellular space] <=> L glycinylglutamate [periplasm]

16. L Glycinylmethionine transport via diffusion  extracellular to periplasm
   L Glycinylmethionine [extracellular space] <=> L Glycinylmethionine [periplasm]

17. L GlyPhe transport via diffusion  extracellular to periplasm
   Glycylphenylalanine [extracellular space] <=> Glycylphenylalanine [periplasm]

18. L Glycinylserine transport via diffusion  extracellular to periplasm
   L glycinylserine [extracellular space] <=> L glycinylserine [periplasm]

19. L Histidinylglycine transport via diffusion  extracellular to periplasm
   L histidinylglycine [extracellular space] <=> L histidinylglycine [periplasm]

20. L Histidinylhistidine transport via diffusion  extracellular to periplasm
   L histidinylhistidine [extracellular space] <=> L histidinylhistidine [periplasm]

21. Isobutyrate transport via diffusion (extracellular to periplasm)
   Isobutyrate [extracellular space] <=> Isobutyrate [periplasm]
   MetaNetX MNXR100778

22. Leucylleucine transport via diffusion  extracellular to periplasm
   Leucylleucine [extracellular space] <=> Leucylleucine [periplasm]

23. M xylene  outer membrane porin transport
   M-Xylene [extracellular space] <=> M-Xylene [periplasm]
   MetaNetX MNXR101794

24. 1  Phenyldecanoic acid transport via diffusion  extracellular to periplasm
   10 Phenyldecanoic acid [extracellular space] => 10 Phenyldecanoic acid [periplasm]

25. P xylene  outer membrane porin transport
   P-methyltoluene [extracellular space] <=> P-methyltoluene [periplasm]
   MetaNetX MNXR103388

26. Toluene  outer membrane porin transport
   Toluene [extracellular space] <=> Toluene [periplasm]
   MetaNetX MNXR104917

27. Tetradecanoate transport via facilitated irreversible diffusion (extracellular to periplasm)
   Tetradecanoate (n-C14:0) [extracellular space] => Tetradecanoate (n-C14:0) [periplasm]
   MetaNetX MNXR99092

28. Tetracycline transport via TolC system
   H+ [periplasm] + Tetracycline [periplasm] => H+ [cytosol] + Tetracycline [extracellular space]
   Genes: (WT_bin_22_GM000604 and WT_bin_22_GM000605 and WT_bin_22_GM001010) or (WT_bin_22_GM000872 and WT_bin_22_GM001339 and WT_bin_22_GM001340) or (WT_bin_22_GM001084 and WT_bin_22_GM001339 and WT_bin_22_GM001340)
   MetaNetX MNXR104977

29. Novobiocin transport via diffusion (extracellular to periplasm)
   Novobiocin [extracellular space] <=> Novobiocin [periplasm]
   Genes: none (spontaneous)
   Rhea 35175, 35176; MetaNetX MNXR102008

30. Novobiocin transport via TolC system
   H+ [periplasm] + Novobiocin [periplasm] => H+ [cytosol] + Novobiocin [extracellular space]
   Genes: WT_bin_22_GM000872 and WT_bin_22_GM001339 and WT_bin_22_GM001340
   MetaNetX MNXR102009